One subsystem of Path2Models BMID000000141753, a genome-scale metabolic model of Rickettsia rickettsii str. Hlp#2: 2 reactions and 1 gene.
The model assigns no subsystems; reactions are grouped by the KEGG pathway of their KEGG reaction, so a group may be only a fragment of its pathway. Arrows are two-way because the pipeline did not curate directions.

1. L-Phenylalanine:2-oxoglutarate aminotransferase, EC 2.6.1.1, 2.6.1.24, 2.6.1.42, 2.6.1.5, 2.6.1.57, 2.6.1.58, 2.6.1.60, 2.6.1.7, 2.6.1.9
   2-oxoglutarate + L-phenylalanine <-> keto-phenylpyruvate + L-glutamate  (intracellular)
   Genes: RPK_00660

2. L-phenylalanine:pyruvate aminotransferase, EC 2.6.1.58
   pyruvate + L-phenylalanine <-> keto-phenylpyruvate + L-alanine zwitterion  (intracellular)
   Genes: RPK_00660

Subsystem: Tropane, piperidine and pyridine alkaloid biosynthesis